One subsystem of Model Exported from COBRA Toolbox (emilpaulitz/PCM), a genome-scale metabolic model of an organism or community that the file does not name: 5 reactions and 6 genes.

1. chorismate:L-glutamine aminotransferase; 2.6.1.85
   Glutamine + H+, proton + Chorismate + 10.8789 prot_G00457 → Glutamate + 4-Amino-4-deoxychorismate  (chloroplast)
   Genes: ATTsu_0_2G28260
   Rhea 11672, 11673; KEGG R01716; MetaNetX MNXR95440

2. 4-amino-4-deoxychorismate pyruvate-lyase; 4.1.3.38
   4-Amino-4-deoxychorismate + 1.53235 prot_A0A1I9LMN9 + 0.592114 prot_G00369 + 1.36279 prot_G00483 → Pyruvate + H+, proton + 4-Aminobenzoate; p-ABA  (chloroplast)
   Genes: ATTsu_0_1G32930 and ATTsu_0_2G28990 and At3g55870
   Rhea 16201, 16202; KEGG R05553; MetaNetX MNXR95436

3. 4-amino-4-deoxychorismate pyruvate-lyase; 4.1.3.38
   4-Amino-4-deoxychorismate + 0.592114 prot_G00369 + 1.36279 prot_G00483 + 1.54256 prot_P32068 → Pyruvate + H+, proton + 4-Aminobenzoate; p-ABA  (chloroplast)
   Genes: ATTsu_0_1G32930 and ATTsu_0_2G28990 and At5g05730
   Rhea 16201, 16202; KEGG R05553; MetaNetX MNXR95436

4. 4-amino-4-deoxychorismate pyruvate-lyase; 4.1.3.38
   4-Amino-4-deoxychorismate + 1.6465 prot_A0A1I9LMN9 + 1.46431 prot_G00483 + 0.6347 prot_G01385 → Pyruvate + H+, proton + 4-Aminobenzoate; p-ABA  (chloroplast)
   Genes: ATTsu_0_2G28990 and ATTsu_0_5G56700 and At3g55870
   Rhea 16201, 16202; KEGG R05553; MetaNetX MNXR95436

5. 4-amino-4-deoxychorismate pyruvate-lyase; 4.1.3.38
   4-Amino-4-deoxychorismate + 1.46431 prot_G00483 + 0.6347 prot_G01385 + 1.65747 prot_P32068 → Pyruvate + H+, proton + 4-Aminobenzoate; p-ABA  (chloroplast)
   Genes: ATTsu_0_2G28990 and ATTsu_0_5G56700 and At5g05730
   Rhea 16201, 16202; KEGG R05553; MetaNetX MNXR95436

Genes: ATTsu_0_2G28260, ATTsu_0_1G32930, ATTsu_0_2G28990, At3g55870, At5g05730, ATTsu_0_5G56700

Subsystem: MetaCyc:4-aminobenzoate biosynthesis I